One subsystem of output_pathwaytools_UTI89 (PaulineGHG/aucomana), a genome-scale metabolic model of an organism or community that the file does not name: 4 reactions and 4 genes.

1. bifunctional biotin--[acetyl-CoA-carboxylase] synthetase/biotin operon repressor
   a [biotin carboxyl-carrier protein]-L-lysine + biotin + ATP => diphosphate + AMP + a [biotin carboxyl-carrier protein]-N6-biotinyl-L-lysine + H+  (cytosol)
   Genes: UTI89_C3803

2. RXN-7101
   2 a [biotin carboxyl-carrier protein]-N6-biotinyl-L-lysine => a [biotin carboxyl-carrier-protein dimer]-N6-biotinyl-L-lysine  (cytosol)

3. acetyl CoA carboxylase, biotin carboxylase subunit
   a [biotin carboxyl-carrier-protein dimer]-N6-biotinyl-L-lysine + hydrogencarbonate + ATP => phosphate + a [carboxyl-carrier protein dimer]-N6-carboxybiotinyl-L-lysine + ADP + H+  (cytosol)
   Genes: UTI89_C3689

4. acetyl-CoA carboxylase, carboxytransferase component, alpha subunit
   acetyl-CoA + a [carboxyl-carrier protein dimer]-N6-carboxybiotinyl-L-lysine => malonyl-CoA + a [biotin carboxyl-carrier-protein dimer]-N6-biotinyl-L-lysine  (cytosol)
   Genes: (UTI89_C2601) or (UTI89_C0200)

Subsystem: biotin-carboxyl carrier protein assembly